Model Exported from COBRA Toolbox (hongzhonglu/yeast_GEM_multi_omics_analysis): Fatty acid biosynthesis
Organism: Saccharomyces cerevisiae S288C
21 reactions and 12 genes.

- acetyl-CoA + ACP1 <-> acetyl-ACP + CoA in the cytoplasm. acetyl-CoA ACP transacylase, encoded by ACP1.
- acetyl-CoA + ATP + bicarbonate -> ADP + H+ + malonyl-CoA + phosphate in the cytoplasm. acetyl-Coa carboxylase, encoded by HFA1.
- malonyl-CoA + ACP1 <-> carboxyacetyl-ACP + CoA in the cytoplasm. malonyl-CoA-ACP transacylase, encoded by ACP1 and MCT1.
- acetyl-CoA + ATP + bicarbonate -> ADP + H+ + malonyl-CoA + phosphate in the cytoplasm. acetyl-CoA carboxylase, reaction, encoded by BPL1 and ACC1.
- acetyl-CoA + 21 H+ + 7 malonyl-CoA + 14 NADPH -> 7 CO2 + 7 CoA + 7 H2O + 14 NADP(+) + palmitoyl-CoA in the cytoplasm. fatty-acyl-CoA synthase (n-C16:0CoA), encoded by FAS1 and FAS2.
- acetyl-CoA + 24 H+ + 8 malonyl-CoA + 16 NADPH -> 8 CO2 + 8 CoA + 8 H2O + 16 NADP(+) + stearoyl-CoA in the cytoplasm. fatty-acyl-CoA synthase (n-C18:0CoA), encoded by FAS1 and FAS2.
- CoA + ATP + laurate <-> lauroyl-CoA + AMP + diphosphate in the cytoplasm. fatty-acid--CoA ligase (dodecanoate), ER membrane, encoded by FAA1.
- CoA + ATP + myristate <-> myristoyl-CoA + AMP + diphosphate in the cytoplasm. fatty-acid--CoA ligase (tetradecanoate), ER membrane, encoded by FAA4 or FAA1.
- CoA + ATP + palmitate <-> palmitoyl-CoA + AMP + diphosphate in the cytoplasm. fatty-acid--CoA ligase (hexadecanoate), ER membrane, encoded by FAA4 or FAA1.
- CoA + ATP + palmitoleate <-> palmitoleoyl-CoA(4-) + AMP + diphosphate in the cytoplasm. fatty-acid--CoA ligase (hexadecenoate), ER membrane, encoded by FAA4 or FAA1.
- CoA + ATP + stearate <-> stearoyl-CoA + AMP + diphosphate in the cytoplasm. fatty-acid--CoA ligase (octadecanoate), ER membrane, encoded by FAA4 or FAA1.
- CoA + ATP + oleate <-> oleoyl-CoA + AMP + diphosphate in the cytoplasm. fatty-acid--CoA ligase (octadecenoate), ER membrane, encoded by FAA4 or FAA1.
- CoA + ATP + laurate <-> diphosphate + AMP + lauroyl-CoA in the cytoplasm. fatty-acid--CoA ligase (dodecanoate), lipid particle, encoded by FAA1.
- CoA + ATP + myristate <-> diphosphate + AMP + myristoyl-CoA in the cytoplasm. fatty-acid--CoA ligase (tetradecanoate), lipid particle, encoded by FAA4 or FAA1.
- CoA + ATP + palmitate <-> diphosphate + AMP + palmitoyl-CoA in the cytoplasm. fatty-acid--CoA ligase (hexadecanoate), lipid particle, encoded by FAA4 or FAA1.
- CoA + ATP + palmitoleate <-> diphosphate + AMP + palmitoleoyl-CoA(4-) in the cytoplasm. fatty-acid--CoA ligase (hexadecenoate), lipid particle, encoded by FAA4 or FAA1.
- CoA + ATP + stearate <-> diphosphate + AMP + stearoyl-CoA in the cytoplasm. fatty-acid--CoA ligase (octadecanoate), lipid particle, encoded by FAA4 or FAA1.
- CoA + ATP + oleate <-> diphosphate + AMP + oleoyl-CoA in the cytoplasm. fatty-acid--CoA ligase (octadecenoate), lipid particle, encoded by FAA4 or FAA1.
- ATP + CoA + lignoceric acid <-> AMP + diphosphate + tetracosanoyl-CoA in the cytoplasm. fatty-acid--CoA ligase (lignoceric acid), cell envelope, encoded by FAA3.
- CoA + ATP + cerotic acid <-> diphosphate + AMP + hexacosanoyl-CoA in the cytoplasm. fatty-acid--CoA ligase (cerotic acid), lipid particle, encoded by FAT1.
- ATP + CoA + (9Z,12Z)-octadecadienoate -> AMP + diphosphate + trans-2,cis-9-octadecadienoyl-CoA in the cytoplasm. long-chain-fatty-acid---CoA ligase, encoded by FAA1 or FAA2 or FAA4 or FAA3. metabolites observed in metabolomics data (PR #156)